AGORA2 Salmonella enterica subsp enterica serovar Enteritidis str CDC 2010K 1441: Transport, periplasmatic (part 2 of 2)
Organism: Salmonella enterica subsp enterica serovar Enteritidis str CDC 2010K 1441
404 reactions.

reaction | equation | compartment | EC | gene rule | PMID
Gly-Cys diffusion extracellular to periplasm | Gly-Cys [extracellular space] <=> Gly-Cys [periplasm] | several | - | - | -
Gly-Cys ABC transporter, periplasmatic | ATP [cytosol] + Gly-Cys [periplasm] + H2O [cytosol] => ADP [cytosol] + Gly-Cys [cytosol] + H+ [cytosol] + phosphate [cytosol] | several | - | - | -
Glycerol diffusion extracellular to periplasm | Glycerol [extracellular space] <=> Glycerol [periplasm] | several | - | - | -
Glycerol Transport via Channel, periplasmatic | Glycerol [cytosol] <=> Glycerol [periplasm] | several | - | - | -
Glycyl-L-glutamine diffusion extracellular to periplasm | Glycyl-L-glutamine [extracellular space] <=> Glycyl-L-glutamine [periplasm] | several | - | - | -
Glycyl-L-glutamine transport via ABC system, periplasmatic | ATP [cytosol] + Glycyl-L-glutamine [periplasm] + H2O [cytosol] => ADP [cytosol] + Glycyl-L-glutamine [cytosol] + H+ [cytosol] + phosphate [cytosol] | several | - | - | -
Glycyl-L-glutamate diffusion extracellular to periplasm | Glycyl-L-glutamate [extracellular space] <=> Glycyl-L-glutamate [periplasm] | several | - | - | -
Glycyl-L-glutamate transport via ABC system, periplasmatic | ATP [cytosol] + Glycyl-L-glutamate [periplasm] + H2O [cytosol] => ADP [cytosol] + Glycyl-L-glutamate [cytosol] + H+ [cytosol] + phosphate [cytosol] | several | - | - | -
Glycylleucine diffusion extracellular to periplasm | Glycylleucine [extracellular space] <=> Glycylleucine [periplasm] | several | - | - | -
Transport of Glycylleucine by the Apical Pept1 Amino Acid Transporters, periplasmatic | Glycylleucine [periplasm] + H+ [periplasm] => Glycylleucine [cytosol] + H+ [cytosol] | several | - | - | -
Glycyl-L-methionine diffusion extracellular to periplasm | Glycyl-L-methionine [extracellular space] <=> Glycyl-L-methionine [periplasm] | several | - | - | -
Glycyl-L-methionine transport via ABC system, periplasmatic | ATP [cytosol] + Glycyl-L-methionine [periplasm] + H2O [cytosol] => ADP [cytosol] + Glycyl-L-methionine [cytosol] + H+ [cytosol] + phosphate [cytosol] | several | - | - | -
Glycylphenylalanine diffusion extracellular to periplasm | Glycylphenylalanine [extracellular space] <=> Glycylphenylalanine [periplasm] | several | - | - | -
Glycyl-L-phenylalanine transport via ABC system, periplasmatic | ATP [cytosol] + Glycylphenylalanine [periplasm] + H2O [cytosol] => ADP [cytosol] + Glycylphenylalanine [cytosol] + H+ [cytosol] + phosphate [cytosol] | several | - | - | -
Glycylproline diffusion extracellular to periplasm | Glycylproline [extracellular space] <=> Glycylproline [periplasm] | several | - | - | -
Glycyl-L-proline transport via ABC system, periplasmatic | ATP [cytosol] + Glycylproline [periplasm] + H2O [cytosol] => ADP [cytosol] + Glycylproline [cytosol] + H+ [cytosol] + phosphate [cytosol] | several | - | - | -
Glycyl-L-tyrosine diffusion extracellular to periplasm | Glycyl-L-tyrosine [extracellular space] <=> Glycyl-L-tyrosine [periplasm] | several | - | - | -
Glycyl-L-tyrosine transport via ABC system, periplasmatic | ATP [cytosol] + Glycyl-L-tyrosine [periplasm] + H2O [cytosol] => ADP [cytosol] + Glycyl-L-tyrosine [cytosol] + H+ [cytosol] + phosphate [cytosol] | several | - | - | -
Glycine diffusion extracellular to periplasm | Glycine [extracellular space] <=> Glycine [periplasm] | several | - | - | -
Glycine Reversible Transport via Proton Symport, periplasmatic | Glycine [periplasm] + H+ [periplasm] <=> Glycine [cytosol] + H+ [cytosol] | several | - | - | -
Water diffusion extracellular to periplasm | H2O [extracellular space] <=> H2O [periplasm] | several | - | - | -
H2O Transport via Diffusion, periplasmatic | H2O [periplasm] <=> H2O [cytosol] | several | - | - | -
Hydrogen sulfide diffusion extracellular to periplasm | Hydrogen sulfide [extracellular space] <=> Hydrogen sulfide [periplasm] | several | - | - | -
h2s transport (diffusion), periplasmatic | Hydrogen sulfide [periplasm] <=> Hydrogen sulfide [cytosol] | several | - | - | -
Hexadecanoate (n-C16:0) diffusion extracellular to periplasm | Hexadecanoate (n-C16:0) [extracellular space] <=> Hexadecanoate (n-C16:0) [periplasm] | several | - | - | -
Hexadecanoate transport via proton symport, periplasmatic | H+ [periplasm] + Hexadecanoate (n-C16:0) [periplasm] => H+ [cytosol] + Hexadecanoate (n-C16:0) [cytosol] | several | - | - | -
Mercury (Hg+2) ABC transporter, periplasmatic | ATP [cytosol] + H2O [cytosol] + Hg2+ [cytosol] => ADP [cytosol] + H+ [cytosol] + Hg2+ [periplasm] + phosphate [cytosol] | several | - | - | -
Hg2+ diffusion extracellular to periplasm | Hg2+ [extracellular space] <=> Hg2+ [periplasm] | several | - | - | -
L-histidine diffusion extracellular to periplasm | L-histidine [extracellular space] <=> L-histidine [periplasm] | several | - | - | -
Transport of L-Histidine by Y+ Transporter, periplasmatic | L-histidine [cytosol] <=> L-histidine [periplasm] | several | - | - | -
L-histidine transport via ABC system, periplasmatic | ATP [cytosol] + H2O [cytosol] + L-histidine [periplasm] => ADP [cytosol] + H+ [cytosol] + L-histidine [cytosol] + phosphate [cytosol] | several | 3.6.3.21 | - | -
L histidine transport in via proton symport, periplasmatic | H+ [periplasm] + L-histidine [periplasm] => H+ [cytosol] + L-histidine [cytosol] | several | - | - | -
Hypoxanthine diffusion extracellular to periplasm | Hypoxanthine [extracellular space] <=> Hypoxanthine [periplasm] | several | - | - | -
Hypoxanthine Transport, periplasmatic | Hypoxanthine [periplasm] <=> Hypoxanthine [cytosol] | several | - | - | -
proton diffusion extracellular to periplasm | H+ [extracellular space] <=> H+ [periplasm] | several | - | - | -
L-isoleucine diffusion extracellular to periplasm | L-isoleucine [extracellular space] <=> L-isoleucine [periplasm] | several | - | - | -
L-isoleucine transport via ABC system, periplasmatic | ATP [cytosol] + H2O [cytosol] + L-isoleucine [periplasm] => ADP [cytosol] + H+ [cytosol] + L-isoleucine [cytosol] + phosphate [cytosol] | several | - | - | -
L-isoleucine reversible transport via proton symport, periplasmatic | H+ [periplasm] + L-isoleucine [periplasm] <=> H+ [cytosol] + L-isoleucine [cytosol] | several | - | - | -
Isoniazid diffusion extracellular to periplasm | Isoniazid [extracellular space] <=> Isoniazid [periplasm] | several | - | - | -
Isoniazid permease, periplasmatic | Isoniazid [periplasm] <=> Isoniazid [cytosol] | several | - | - | -
potassium diffusion extracellular to periplasm | potassium [extracellular space] <=> potassium [periplasm] | several | - | - | -
potassium transport via uniport reversible (facilitated diffusion), periplasmatic | potassium [periplasm] <=> potassium [cytosol] | several | - | - | -
potassium proton antiporter irreversible, periplasmatic | H+ [periplasm] + potassium [cytosol] => H+ [cytosol] + potassium [periplasm] | several | - | - | -
D-lactate diffusion extracellular to periplasm | D-lactate [extracellular space] <=> D-lactate [periplasm] | several | - | - | -
D-Lactate Transport via Proton Symport, periplasmatic | H+ [periplasm] + D-lactate [periplasm] <=> H+ [cytosol] + D-lactate [cytosol] | several | - | - | -
L-lactate diffusion extracellular to periplasm | L-lactate [extracellular space] <=> L-lactate [periplasm] | several | - | - | -
L-Lactate Reversible Transport via Proton Symport, periplasmatic | H+ [periplasm] + L-lactate [periplasm] <=> H+ [cytosol] + L-lactate [cytosol] | several | - | - | -
L-leucine diffusion extracellular to periplasm | L-leucine [extracellular space] <=> L-leucine [periplasm] | several | - | - | -
L-leucine transport via ABC system, periplasmatic | ATP [cytosol] + H2O [cytosol] + L-leucine [periplasm] => ADP [cytosol] + H+ [cytosol] + L-leucine [cytosol] + phosphate [cytosol] | several | - | - | -
L-leucine reversible transport via proton symport, periplasmatic | H+ [periplasm] + L-leucine [periplasm] <=> H+ [cytosol] + L-leucine [cytosol] | several | - | - | -
Maltohexaose diffusion extracellular to periplasm | Maltohexaose [extracellular space] <=> Maltohexaose [periplasm] | several | - | - | -
maltohexaose transport via ABC system, periplasmatic | ATP [cytosol] + H2O [cytosol] + Maltohexaose [periplasm] => ADP [cytosol] + H+ [cytosol] + Maltohexaose [cytosol] + phosphate [cytosol] | several | - | - | -
maltotriose diffusion extracellular to periplasm | maltotriose [extracellular space] <=> maltotriose [periplasm] | several | - | - | -
Maltotriose transport via ABC system, periplasmatic | ATP [cytosol] + H2O [cytosol] + maltotriose [periplasm] => ADP [cytosol] + H+ [cytosol] + maltotriose [cytosol] + phosphate [cytosol] | several | 3.6.3 | - | -
Maltose diffusion extracellular to periplasm | Maltose [extracellular space] <=> Maltose [periplasm] | several | - | - | -
maltose transport via ABC system, periplasmatic | ATP [cytosol] + H2O [cytosol] + Maltose [periplasm] => ADP [cytosol] + H+ [cytosol] + Maltose [cytosol] + phosphate [cytosol] | several | 3.6.3.19 | - | -
maltose transport via PEP:Pyr PTS, periplasmatic | Maltose [periplasm] + Phosphoenolpyruvate [cytosol] => Maltose 6-phosphate [cytosol] + Pyruvate [cytosol] | several | - | - | -
(S)-malate(2-) diffusion extracellular to periplasm | L-malate [extracellular space] <=> L-malate [periplasm] | several | - | - | -
na1[c]/malate symporter, periplasmatic | L-malate [periplasm] + Sodium [periplasm] <=> L-malate [cytosol] + Sodium [cytosol] | several | - | - | -
L-malate reversible transport via proton symport, periplasmatic | H+ [periplasm] + L-malate [periplasm] <=> H+ [cytosol] + L-malate [cytosol] | several | - | - | -
Malate transport via proton symport (2 H), periplasmatic | 2 H+ [periplasm] + L-malate [periplasm] => 2 H+ [cytosol] + L-malate [cytosol] | several | - | - | -
D-Mannose 6-phosphate diffusion extracellular to periplasm | D-Mannose 6-phosphate [extracellular space] <=> D-Mannose 6-phosphate [periplasm] | several | - | - | -
Mannose-6-phosphate transport via phosphate antiport, periplasmatic | D-Mannose 6-phosphate [periplasm] + 2 phosphate [cytosol] => D-Mannose 6-phosphate [cytosol] + 2 phosphate [periplasm] | several | - | - | -
mannotriose (beta-1,4) diffusion extracellular to periplasm | mannotriose (beta-1,4) [extracellular space] <=> mannotriose (beta-1,4) [periplasm] | several | - | - | -
mannotriose transport via ABC transporter, periplasmatic | ATP [cytosol] + H2O [cytosol] + mannotriose (beta-1,4) [periplasm] => ADP [cytosol] + H+ [cytosol] + mannotriose (beta-1,4) [cytosol] + phosphate [cytosol] | several | - | - | -
D-Mannose diffusion extracellular to periplasm | D-Mannose [extracellular space] <=> D-Mannose [periplasm] | several | - | - | -
mannose transport via ABC transporter, periplasmatic | ATP [cytosol] + H2O [cytosol] + D-Mannose [periplasm] => ADP [cytosol] + H+ [cytosol] + D-Mannose [cytosol] + phosphate [cytosol] | several | - | - | -
D-mannose transport via PEP:Pyr PTS, periplasmatic | D-Mannose [periplasm] + Phosphoenolpyruvate [cytosol] => D-Mannose 6-phosphate [cytosol] + Pyruvate [cytosol] | several | - | - | -
Melibiose diffusion extracellular to periplasm | Melibiose [extracellular space] <=> Melibiose [periplasm] | several | - | - | -
melibiose transport via ABC system (import), periplasmatic | ATP [cytosol] + H2O [cytosol] + Melibiose [periplasm] => ADP [cytosol] + H+ [cytosol] + Melibiose [cytosol] + phosphate [cytosol] | several | - | - | -
Melibiose transport in via symport, reversible, periplasmatic | H+ [periplasm] + Melibiose [periplasm] <=> H+ [cytosol] + Melibiose [cytosol] | several | - | - | -
methanol diffusion extracellular to periplasm | methanol [extracellular space] <=> methanol [periplasm] | several | - | - | -
Methanol Diffusion, periplasmatic | methanol [periplasm] <=> methanol [cytosol] | several | - | - | -
L-methionyl-L-alanine diffusion extracellular to periplasm | L-methionyl-L-alanine [extracellular space] <=> L-methionyl-L-alanine [periplasm] | several | - | - | -
L-methionyl-L-alanine transport via ABC system, periplasmatic | ATP [cytosol] + H2O [cytosol] + L-methionyl-L-alanine [periplasm] => ADP [cytosol] + H+ [cytosol] + L-methionyl-L-alanine [cytosol] + phosphate [cytosol] | several | - | - | -
L-methionine-R-sulfoxide diffusion extracellular to periplasm | L-methionine-R-sulfoxide [extracellular space] <=> L-methionine-R-sulfoxide [periplasm] | several | - | - | -
L-methionine R-oxide transport via ABC system, periplasmatic | ATP [cytosol] + H2O [cytosol] + L-methionine-R-sulfoxide [periplasm] => ADP [cytosol] + H+ [cytosol] + L-methionine-R-sulfoxide [cytosol] + phosphate [cytosol] | several | - | - | -
L-Methionine Sulfoxide diffusion extracellular to periplasm | L-Methionine Sulfoxide [extracellular space] <=> L-Methionine Sulfoxide [periplasm] | several | - | - | -
L-methionine S-oxide transport via ABC system, periplasmatic | ATP [cytosol] + H2O [cytosol] + L-Methionine Sulfoxide [periplasm] => ADP [cytosol] + H+ [cytosol] + L-Methionine Sulfoxide [cytosol] + phosphate [cytosol] | several | - | - | -
D-Methionine diffusion extracellular to periplasm | D-Methionine [extracellular space] <=> D-Methionine [periplasm] | several | - | - | -
D-methionine transport via ABC system, periplasmatic | ATP [cytosol] + H2O [cytosol] + D-Methionine [periplasm] => ADP [cytosol] + H+ [cytosol] + D-Methionine [cytosol] + phosphate [cytosol] | several | - | - | -
L-methionine diffusion extracellular to periplasm | L-methionine [extracellular space] <=> L-methionine [periplasm] | several | - | - | -
L-methionine transport via ABC system, periplasmatic | ATP [cytosol] + H2O [cytosol] + L-methionine [periplasm] => ADP [cytosol] + H+ [cytosol] + L-methionine [cytosol] + phosphate [cytosol] | several | - | - | -
magnesium diffusion extracellular to periplasm | magnesium [extracellular space] <=> magnesium [periplasm] | several | - | - | -
magnesium transport via ABC system, periplasmatic | ATP [cytosol] + H2O [cytosol] + magnesium [periplasm] => ADP [cytosol] + H+ [cytosol] + magnesium [cytosol] + phosphate [cytosol] | several | - | - | -
magnesium transport in/out via permease (no H+), periplasmatic | magnesium [cytosol] <=> magnesium [periplasm] | several | - | - | -
Menaquinone Secretion/ Uptake (Menaquinone 8), periplasmatic | Menaquinone 8 [cytosol] <=> Menaquinone 8 [periplasm] | several | - | - | -
Menaquinone 8 diffusion extracellular to periplasm | Menaquinone 8 [extracellular space] <=> Menaquinone 8 [periplasm] | several | - | - | -
Mn2+ diffusion extracellular to periplasm | Mn2+ [extracellular space] <=> Mn2+ [periplasm] | several | - | - | -
manganese transport via ABC system, periplasmatic | ATP [cytosol] + H2O [cytosol] + Mn2+ [periplasm] => ADP [cytosol] + H+ [cytosol] + Mn2+ [cytosol] + phosphate [cytosol] | several | - | - | -
manganese transport in via proton symport, periplasmatic | H+ [periplasm] + Mn2+ [periplasm] => H+ [cytosol] + Mn2+ [cytosol] | several | - | - | -
D-Mannitol diffusion extracellular to periplasm | D-Mannitol [extracellular space] <=> D-Mannitol [periplasm] | several | - | - | -
mannitol transport via PEP:Pyr PTS, periplasmatic | D-Mannitol [periplasm] + Phosphoenolpyruvate [cytosol] => D-Mannitol 1-phosphate [cytosol] + Pyruvate [cytosol] | several | - | - | -
Sodium diffusion extracellular to periplasm | Sodium [extracellular space] <=> Sodium [periplasm] | several | - | - | -
sodium transport out via proton antiport, periplasmatic | H+ [periplasm] + Sodium [cytosol] => H+ [cytosol] + Sodium [periplasm] | several | - | - | -
Nitrosochloramphenicol diffusion extracellular to periplasm | Nitrosochloramphenicol [extracellular space] <=> Nitrosochloramphenicol [periplasm] | several | - | - | -
Transport of Ammonium ion, periplasmatic | Ammonium [periplasm] <=> Ammonium [cytosol] | several | - | - | -
Ammonium diffusion extracellular to periplasm | Ammonium [extracellular space] <=> Ammonium [periplasm] | several | - | - | -
nickel diffusion extracellular to periplasm | nickel [extracellular space] <=> nickel [periplasm] | several | - | - | -
nickel transport via ABC system, periplasmatic | ATP [cytosol] + H2O [cytosol] + nickel [periplasm] => ADP [cytosol] + H+ [cytosol] + nickel [cytosol] + phosphate [cytosol] | several | - | - | -
NMN diffusion extracellular to periplasm | NMN [extracellular space] <=> NMN [periplasm] | several | - | - | -
NMN permease, periplasmatic | NMN [periplasm] => NMN [cytosol] | several | - | - | -
Nitrite diffusion extracellular to periplasm | Nitrite [extracellular space] <=> Nitrite [periplasm] | several | - | - | -
nitrite transport in via proton symport, irreversible, periplasmatic | H+ [periplasm] + Nitrite [periplasm] => H+ [cytosol] + Nitrite [cytosol] | several | - | - | -
nitrate transport in via nitrite antiport, periplasmatic | Nitrite [cytosol] + Nitrate [periplasm] => Nitrite [periplasm] + Nitrate [cytosol] | several | - | - | -
Nitrate diffusion extracellular to periplasm | Nitrate [extracellular space] <=> Nitrate [periplasm] | several | - | - | -
nitrate transport in via proton symport, periplasmatic | H+ [periplasm] + Nitrate [periplasm] => H+ [cytosol] + Nitrate [cytosol] | several | - | - | -
Nitrazepam, Benzalin, Neozepam diffusion extracellular to periplasm | Nitrazepam, Benzalin, Neozepam [extracellular space] <=> Nitrazepam, Benzalin, Neozepam [periplasm] | several | - | - | -
O2 transport in via diffusion, periplasmatic | O2 [periplasm] => O2 [cytosol] | several | - | - | -
O2 diffusion extracellular to periplasm | O2 [extracellular space] <=> O2 [periplasm] | several | - | - | -
Oxaloacetate diffusion extracellular to periplasm | Oxaloacetate [extracellular space] <=> Oxaloacetate [periplasm] | several | 5.3.2.2 | - | -
Oxaloacetate transport in via proton symport reversible, periplasmatic | H+ [periplasm] + Oxaloacetate [periplasm] <=> H+ [cytosol] + Oxaloacetate [cytosol] | several | - | - | -
octadecanoate (n-C18:0) diffusion extracellular to periplasm | octadecanoate (n-C18:0) [extracellular space] <=> octadecanoate (n-C18:0) [periplasm] | several | - | - | -
Octadecanoate transport via proton symport, periplasmatic | H+ [periplasm] + octadecanoate (n-C18:0) [periplasm] => H+ [cytosol] + octadecanoate (n-C18:0) [cytosol] | several | - | - | -
Oxalate secretion by diffusion, periplasmatic | oxalate(2-) [cytosol] => oxalate(2-) [periplasm] | several | - | - | -
oxalate(2-) diffusion extracellular to periplasm | oxalate(2-) [extracellular space] <=> oxalate(2-) [periplasm] | several | - | - | -
Lead diffusion extracellular to periplasm | Lead [extracellular space] <=> Lead [periplasm] | several | - | - | -
Lead (Pb+2) ABC transporter, periplasmatic | ATP [cytosol] + H2O [cytosol] + Lead [cytosol] => ADP [cytosol] + H+ [cytosol] + Lead [periplasm] + phosphate [cytosol] | several | - | - | -
p-Cresol diffusion extracellular to periplasm | p-Cresol [extracellular space] <=> p-Cresol [periplasm] | several | - | - | -
p-cresol transport via proton symport, periplasmatic | H+ [periplasm] + p-Cresol [periplasm] <=> H+ [cytosol] + p-Cresol [cytosol] | several | - | - | -
Protoheme diffusion extracellular to periplasm | Protoheme [extracellular space] <=> Protoheme [periplasm] | several | - | - | -
Heme transport via ABC system, periplasmatic | ATP [cytosol] + H2O [cytosol] + Protoheme [periplasm] => ADP [cytosol] + H+ [cytosol] + Protoheme [cytosol] + phosphate [cytosol] | several | - | - | -
L-phenylalanine diffusion extracellular to periplasm | L-phenylalanine [extracellular space] <=> L-phenylalanine [periplasm] | several | - | - | -
L-phenylalanine transport via proton symport, periplasmatic | H+ [periplasm] + L-phenylalanine [periplasm] => H+ [cytosol] + L-phenylalanine [cytosol] | several | - | - | -
Transport of L-Phenylalanine  via Diffusion, periplasmatic | L-phenylalanine [periplasm] <=> L-phenylalanine [cytosol] | several | - | - | -
Pimelate diffusion extracellular to periplasm | Pimelate [extracellular space] <=> Pimelate [periplasm] | several | - | - | -
pimelate transport via diffusion, reversible, periplasmatic | Pimelate [periplasm] <=> Pimelate [cytosol] | several | - | - | -
phosphate transport via ABC system, periplasmatic | ATP [cytosol] + H2O [cytosol] + phosphate [periplasm] => ADP [cytosol] + H+ [cytosol] + 2 phosphate [cytosol] | several | - | - | -
PIt6b irreversible, periplasmatic | H+ [periplasm] + phosphate [periplasm] => H+ [cytosol] + phosphate [cytosol] | several | - | - | -
PIt7ir, periplasmatic | 3 Sodium [periplasm] + phosphate [periplasm] => 3 Sodium [cytosol] + phosphate [cytosol] | several | - | - | -
hydrogenphosphate diffusion extracellular to periplasm | phosphate [extracellular space] <=> phosphate [periplasm] | several | - | - | -
(R)-Pantothenate diffusion extracellular to periplasm | (R)-Pantothenate [extracellular space] <=> (R)-Pantothenate [periplasm] | several | - | - | -
Pantothenate sodium symporter, periplasmatic | Sodium [periplasm] + (R)-Pantothenate [periplasm] => Sodium [cytosol] + (R)-Pantothenate [cytosol] | several | - | - | -
Propionate transport via proton symport reversible, periplasmatic | H+ [cytosol] + Propionate [cytosol] <=> H+ [periplasm] + Propionate [periplasm] | several | - | - | -
propionate diffusion extracellular to periplasm | Propionate [extracellular space] <=> Propionate [periplasm] | several | - | - | -
Diphosphate export via proton symport, periplasmatic | H+ [cytosol] + Diphosphate [cytosol] => H+ [periplasm] + Diphosphate [periplasm] | several | - | - | -
Diphosphate diffusion extracellular to periplasm | Diphosphate [extracellular space] <=> Diphosphate [periplasm] | several | - | - | -
Phenylpropanoate diffusion extracellular to periplasm | Phenylpropanoate [extracellular space] <=> Phenylpropanoate [periplasm] | several | - | - | -
3-phenylpropionate transport via proton symport, reversible, periplasmatic | H+ [periplasm] + Phenylpropanoate [periplasm] <=> H+ [cytosol] + Phenylpropanoate [cytosol] | several | - | - | -
L-proline diffusion extracellular to periplasm | L-proline [extracellular space] <=> L-proline [periplasm] | several | - | - | -
Transport of Proline via Pat4, periplasmatic | L-proline [periplasm] <=> L-proline [cytosol] | several | - | - | -
L-proline transport via ABC system, periplasmatic | ATP [cytosol] + H2O [cytosol] + L-proline [periplasm] => ADP [cytosol] + H+ [cytosol] + phosphate [cytosol] + L-proline [cytosol] | several | - | - | -
L proline transport in via proton symport, periplasmatic | H+ [periplasm] + L-proline [periplasm] => H+ [cytosol] + L-proline [cytosol] | several | - | - | -
Na+/Proline-L Symporter, periplasmatic | Sodium [periplasm] + L-proline [periplasm] => Sodium [cytosol] + L-proline [cytosol] | several | - | - | -
Putrescine diffusion extracellular to periplasm | Putrescine [extracellular space] <=> Putrescine [periplasm] | several | - | - | -
Putrescine-ABC transport, periplasmatic | ATP [cytosol] + H2O [cytosol] + Putrescine [periplasm] => ADP [cytosol] + H+ [cytosol] + phosphate [cytosol] + Putrescine [cytosol] | several | 3.6.3.31 | - | -
putrescine transport in via proton symport, periplasmatic | H+ [periplasm] + Putrescine [periplasm] => H+ [cytosol] + Putrescine [cytosol] | several | - | - | -
pyruvate diffusion extracellular to periplasm | Pyruvate [extracellular space] <=> Pyruvate [periplasm] | several | - | - | -
Riboflavin diffusion extracellular to periplasm | Riboflavin [extracellular space] <=> Riboflavin [periplasm] | several | - | - | -
riboflavin transport in via proton symport reversible, periplasmatic | H+ [periplasm] + Riboflavin [periplasm] <=> H+ [cytosol] + Riboflavin [cytosol] | several | - | - | -
D-ribose diffusion extracellular to periplasm | D-ribose [extracellular space] <=> D-ribose [periplasm] | several | - | - | -
D-ribose transport via ABC system, periplasmatic | ATP [cytosol] + H2O [cytosol] + D-ribose [periplasm] => ADP [cytosol] + H+ [cytosol] + phosphate [cytosol] + D-ribose [cytosol] | several | 3.6.3.17 | - | -
D-ribose transport out via ABC system, periplasmatic | ATP [cytosol] + H2O [cytosol] + D-ribose [cytosol] => ADP [cytosol] + H+ [cytosol] + phosphate [cytosol] + D-ribose [periplasm] | several | - | - | -
L-Rhamnose diffusion extracellular to periplasm | L-Rhamnose [extracellular space] <=> L-Rhamnose [periplasm] | several | - | - | -
L-rhamnose transport via proton symport, periplasmatic | H+ [periplasm] + L-Rhamnose [periplasm] <=> H+ [cytosol] + L-Rhamnose [cytosol] | several | - | - | -
Salicin diffusion extracellular to periplasm | Salicin [extracellular space] <=> Salicin [periplasm] | several | - | - | -
salicin transport via PEP:Pyr PTS, periplasmatic | Phosphoenolpyruvate [cytosol] + Salicin [periplasm] => Pyruvate [cytosol] + Salicin 6-phosphate [cytosol] | several | - | - | -
D-glucitol diffusion extracellular to periplasm | D-glucitol [extracellular space] <=> D-glucitol [periplasm] | several | - | - | -
D sorbitol transport via PEPPyr PTS, periplasmatic | Phosphoenolpyruvate [cytosol] + D-glucitol [periplasm] => Pyruvate [cytosol] + D-Sorbitol 6-phosphate [cytosol] | several | - | - | -
D sorbitol transport in via proton symport, periplasmatic | H+ [periplasm] + D-glucitol [periplasm] <=> H+ [cytosol] + D-glucitol [cytosol] | several | - | - | -
selenite diffusion extracellular to periplasm | selenite [extracellular space] <=> selenite [periplasm] | several | - | - | -
selenate diffusion extracellular to periplasm | selenate [extracellular space] <=> selenate [periplasm] | several | - | - | -
D-serine diffusion extracellular to periplasm | D-serine [extracellular space] <=> D-serine [periplasm] | several | - | - | -
d_Serine transport via proton symport, periplasmatic | H+ [periplasm] + D-serine [periplasm] <=> H+ [cytosol] + D-serine [cytosol] | several | - | - | -
L-serine diffusion extracellular to periplasm | L-serine [extracellular space] <=> L-serine [periplasm] | several | - | - | -
Major Facilitator (Mfs) Tcdb:2.A.18.8.1, periplasmatic | H+ [periplasm] + L-serine [periplasm] => H+ [cytosol] + L-serine [cytosol] | several | - | - | -
Major Facilitator (Mfs) Tcdb:2.A.1.44.1, periplasmatic | L-serine [periplasm] <=> L-serine [cytosol] | several | - | - | -
Siroheme diffusion extracellular to periplasm | Siroheme [extracellular space] <=> Siroheme [periplasm] | several | - | - | -
Siroheme transport via ABC system, periplasmatic | ATP [cytosol] + H2O [cytosol] + Siroheme [periplasm] => ADP [cytosol] + H+ [cytosol] + phosphate [cytosol] + Siroheme [cytosol] | several | - | - | -
sulfate diffusion extracellular to periplasm | sulfate [extracellular space] <=> sulfate [periplasm] | several | - | - | -
sulfate transport via ABC system, periplasmatic | ATP [cytosol] + H2O [cytosol] + sulfate [periplasm] => ADP [cytosol] + H+ [cytosol] + phosphate [cytosol] + sulfate [cytosol] | several | 3.6.3.25 | - | -
Spermidine diffusion extracellular to periplasm | Spermidine [extracellular space] <=> Spermidine [periplasm] | several | - | - | -
spermidine transport via ABC system, periplasmatic | ATP [cytosol] + H2O [cytosol] + Spermidine [periplasm] => ADP [cytosol] + H+ [cytosol] + phosphate [cytosol] + Spermidine [cytosol] | several | 3.6.3.31 | - | -
Sucrose diffusion extracellular to periplasm | Sucrose [extracellular space] <=> Sucrose [periplasm] | several | - | - | -
sucrose transport via PEP:Pyr PTS, periplasmatic | Phosphoenolpyruvate [cytosol] + Sucrose [periplasm] => Pyruvate [cytosol] + Sucrose 6-phosphate [cytosol] | several | - | - | -
Thiamin diffusion extracellular to periplasm | Thiamin [extracellular space] <=> Thiamin [periplasm] | several | - | - | -
thiamine transport via ABC system, periplasmatic | ATP [cytosol] + H2O [cytosol] + Thiamin [periplasm] => ADP [cytosol] + H+ [cytosol] + phosphate [cytosol] + Thiamin [cytosol] | several | - | - | -
L-threonine diffusion extracellular to periplasm | L-threonine [extracellular space] <=> L-threonine [periplasm] | several | - | - | -
L-threonine reversible transport via proton symport, periplasmatic | H+ [periplasm] + L-threonine [periplasm] <=> H+ [cytosol] + L-threonine [cytosol] | several | - | - | -
Trimethylamine N-oxide diffusion extracellular to periplasm | Trimethylamine N-oxide [extracellular space] <=> Trimethylamine N-oxide [periplasm] | several | - | - | -
trimethylamine diffusion extracellular to periplasm | trimethylamine [extracellular space] <=> trimethylamine [periplasm] | several | - | - | -
Trehalose diffusion extracellular to periplasm | Trehalose [extracellular space] <=> Trehalose [periplasm] | several | - | - | -
trehalose transport via PEP:Pyr PTS, periplasmatic | Phosphoenolpyruvate [cytosol] + Trehalose [periplasm] => Pyruvate [cytosol] + alpha,alpha-Trehalose 6-phosphate [cytosol] | several | 2.7.1.69 | - | -
L-tryptophan diffusion extracellular to periplasm | L-tryptophan [extracellular space] <=> L-tryptophan [periplasm] | several | - | - | -
L-tryptophan reversible transport via proton symport, periplasmatic | H+ [periplasm] + L-tryptophan [periplasm] <=> H+ [cytosol] + L-tryptophan [cytosol] | several | - | - | -
thiosulfate(2-) diffusion extracellular to periplasm | thiosulfate(2-) [extracellular space] <=> thiosulfate(2-) [periplasm] | several | - | - | -
thiosulfate transport via ABC system, periplasmatic | ATP [cytosol] + H2O [cytosol] + thiosulfate(2-) [periplasm] => ADP [cytosol] + H+ [cytosol] + phosphate [cytosol] + thiosulfate(2-) [cytosol] | several | 3.6.3.25 | - | -
tetradecanoate (n-C14:0) diffusion extracellular to periplasm | tetradecanoate (n-C14:0) [extracellular space] <=> tetradecanoate (n-C14:0) [periplasm] | several | - | - | -
Tetradecanoate transport via proton symport, periplasmatic | H+ [periplasm] + tetradecanoate (n-C14:0) [periplasm] => H+ [cytosol] + tetradecanoate (n-C14:0) [cytosol] | several | - | - | -
L-tyrosine diffusion extracellular to periplasm | L-tyrosine [extracellular space] <=> L-tyrosine [periplasm] | several | - | - | -
L-tyrosine reversible transport via proton symport, periplasmatic | H+ [periplasm] + L-tyrosine [periplasm] <=> H+ [cytosol] + L-tyrosine [cytosol] | several | - | - | -
uracil diffusion extracellular to periplasm | uracil [extracellular space] <=> uracil [periplasm] | several | - | - | -
uracil transport in via proton symport, periplasmatic | H+ [periplasm] + uracil [periplasm] => H+ [cytosol] + uracil [cytosol] | several | - | - | -
L-valine diffusion extracellular to periplasm | L-valine [extracellular space] <=> L-valine [periplasm] | several | - | - | -
L-valine transport via ABC system, periplasmatic | ATP [cytosol] + H2O [cytosol] + L-valine [periplasm] => ADP [cytosol] + H+ [cytosol] + phosphate [cytosol] + L-valine [cytosol] | several | - | - | -
L-valine reversible transport via proton symport, periplasmatic | H+ [periplasm] + L-valine [periplasm] <=> H+ [cytosol] + L-valine [cytosol] | several | - | - | -
Xanthine diffusion extracellular to periplasm | Xanthine [extracellular space] <=> Xanthine [periplasm] | several | - | - | -
xanthine transport in via proton symport, periplasmatic | H+ [periplasm] + Xanthine [periplasm] => H+ [cytosol] + Xanthine [cytosol] | several | - | - | -
xanthosine diffusion extracellular to periplasm | xanthosine [extracellular space] <=> xanthosine [periplasm] | several | - | - | -
Xanthosine transport via proton symport (periplasm), periplasmatic | H+ [periplasm] + xanthosine [periplasm] <=> H+ [cytosol] + xanthosine [cytosol] | several | - | - | -
aldehydo-D-xylose diffusion extracellular to periplasm | aldehydo-D-xylose [extracellular space] <=> aldehydo-D-xylose [periplasm] | several | - | - | -
D-xylose transport via ABC system, periplasmatic | ATP [cytosol] + H2O [cytosol] + aldehydo-D-xylose [periplasm] => ADP [cytosol] + H+ [cytosol] + phosphate [cytosol] + aldehydo-D-xylose [cytosol] | several | - | - | -
D-Xylose Reversible Transport, periplasmatic | aldehydo-D-xylose [periplasm] <=> aldehydo-D-xylose [cytosol] | several | - | - | -
Zinc diffusion extracellular to periplasm | Zinc [extracellular space] <=> Zinc [periplasm] | several | - | - | -
zinc transport via ABC system, periplasmatic | ATP [cytosol] + H2O [cytosol] + Zinc [periplasm] => ADP [cytosol] + H+ [cytosol] + phosphate [cytosol] + Zinc [cytosol] | several | 3.6.3.5 | - | -